Pathway: Chlorocyclohexane and chlorobenzene degradation - Shewanella sp. ANA-3
KEGG pathway shn00361
Organism: Shewanella sp. ANA-3 (Prokaryotes > Bacteria > other Gammaproteobacteria > Shewanella)
Projected from a reference pathway through KEGG orthologs, so not all of it need apply to this organism.
Class: Metabolism > Xenobiotics biodegradation and metabolism

## Reactions
2,5-Dichloro-carboxymethylenebut-2-en-4-olide => 2,5-Dichloro-4-oxohex-2-enedioate. 2,5-Dichloro-carboxymethylenebut-2-en-4-olide + H2O <=> 2,5-Dichloro-4-oxohex-2-enedioate (R06835, EC 3.1.1.45). Catalysed by carboxymethylenebutenolidase: Shewana3_3320, Shewana3_3286.
cis-2-Chloro-4-carboxymethylenebut-2-en-1,4-olide => 2-Chloromaleylacetate. cis-2-Chloro-4-carboxymethylenebut-2-en-1,4-olide + H2O <=> 2-Chloromaleylacetate (R05511, EC 3.1.1.45). Catalysed by carboxymethylenebutenolidase: Shewana3_3320, Shewana3_3286.
trans-4-Carboxymethylenebut-2-en-4-olide => 2-Maleylacetate. trans-4-Carboxymethylenebut-2-en-4-olide + H2O <=> 2-Maleylacetate (R06838, EC 3.1.1.45). Catalysed by carboxymethylenebutenolidase: Shewana3_3320, Shewana3_3286.
cis-4-Carboxymethylenebut-2-en-4-olide => 2-Maleylacetate. cis-4-Carboxymethylenebut-2-en-4-olide + H2O <=> 2-Maleylacetate (R03893, EC 3.1.1.45). Catalysed by carboxymethylenebutenolidase: Shewana3_3320, Shewana3_3286.
Protoanemonin => cis-Acetylacrylate. Protoanemonin + H2O <=> cis-Acetylacrylate (R05510, EC 3.1.1.45). Catalysed by carboxymethylenebutenolidase: Shewana3_3320, Shewana3_3286.
2,3,5-Trichlorodienelactone => 2,3,5-Trichloromaleylacetate. 2,3,5-Trichlorodienelactone + H2O <=> 2,3,5-Trichloromaleylacetate (R09136, EC 3.1.1.45). Catalysed by carboxymethylenebutenolidase: Shewana3_3320, Shewana3_3286.
